One subsystem of Path2Models BMID000000142632, a genome-scale metabolic model of Haemophilus influenzae (strain R2846 / 12): 20 reactions and 18 genes.
The model assigns no subsystems; reactions are grouped by the KEGG pathway of their KEGG reaction, so a group may be only a fragment of its pathway. Arrows are two-way because the pipeline did not curate directions.

1. D-fructose-1,6-bisphosphate D-glyceraldehyde-3-phosphate-lyase (glycerone-phosphate-forming), EC 4.1.2.13
   D-fructofuranose 1,6-bisphosphate(4-) ⇌ D-glyceraldehyde 3-phosphate + glycerone phosphate  (intracellular)
   Genes: R2846_0061

2. 2-dehydro-3-deoxy-D-gluconate-6-phosphate D-glyceraldehyde-3-phosphate-lyase, EC 4.1.2.-, 4.1.2.14
   pyruvate + D-glyceraldehyde 3-phosphate ⇌ 2-dehydro-3-deoxy-6-phosphonato-D-gluconate(3-)  (intracellular)
   Genes: R2846_0599

3. ATP:2-dehydro-3-deoxy-D-gluconate 6-phosphotransferase, EC 2.7.1.45
   H(+) + 2-dehydro-3-deoxy-6-phosphonato-D-gluconate(3-) + ADP ⇌ ATP + 2-dehydro-3-deoxy-D-gluconate  (intracellular)
   Genes: R2846_0597

4. 2-deoxy-D-ribose-5-phosphate acetaldehyde-lyase (D-glyceraldehyde-3-phosphate-forming), EC 4.1.2.4
   D-glyceraldehyde 3-phosphate + acetaldehyde ⇌ 2-deoxy-D-ribofuranose 5-phosphate(2-)  (intracellular)
   Genes: R2846_1225

5. R02750, EC 2.7.1.15
   H(+) + 2-deoxy-D-ribofuranose 5-phosphate(2-) + ADP ⇌ ATP + Deoxyribose  (intracellular)
   Genes: R2846_0078

6. Sedoheptulose-7-phosphate:D-glyceraldehyde-3-phosphate glycolaldehyde transferase, EC 2.2.1.1
   sedoheptulose 7-phosphate(2-) + D-glyceraldehyde 3-phosphate ⇌ D-xylulose 5-phosphate(2-) + D-ribose 5-phosphate  (intracellular)
   Genes: R2846_1300

7. ATP:D-ribose-5-phosphate diphosphotransferase, EC 2.7.6.1
   H(+) + AMP + 5-phosphoribosyl diphosphate ⇌ ATP + D-ribose 5-phosphate  (intracellular)
   Genes: R2846_1085

8. ATP:D-ribose 5-phosphotransferase, EC 2.7.1.15
   H(+) + ADP + D-ribose 5-phosphate ⇌ ATP + beta-D-ribose  (intracellular)
   Genes: R2846_0078

9. D-ribose-5-phosphate aldose-ketose-isomerase, EC 5.3.1.20, 5.3.1.6
   D-ribulose 5-phosphate(2-) ⇌ D-ribose 5-phosphate  (intracellular)
   Genes: R2846_0115

10. D-Ribulose-5-phosphate 3-epimerase, EC 5.1.3.1
   D-xylulose 5-phosphate(2-) ⇌ D-ribulose 5-phosphate(2-)  (intracellular)
   Genes: R2846_0018

11. 6-phospho-D-gluconate:NADP+ 2-oxidoreductase (decarboxylating), EC 1.1.1.-, 1.1.1.44
   CO(2) + D-ribulose 5-phosphate(2-) + NADPH ⇌ 6-phosphonatooxy-D-gluconate + NADP(+)  (intracellular)
   Genes: R2846_0030

12. 6-Phospho-D-glucono-1,5-lactone lactonohydrolase, EC 3.1.1.31
   H2O + 6-O-phosphono-D-glucono-1,5-lactone ⇌ H(+) + 6-phosphonatooxy-D-gluconate  (intracellular)
   Genes: R2846_0027

13. D-glucose-6-phosphate:NADP+ 1-oxidoreductase, EC 1.1.1.49
   H(+) + 6-O-phosphono-D-glucono-1,5-lactone + NADPH ⇌ NADP(+) + beta-D-glucose 6-phosphate(2-)  (intracellular)
   Genes: R2846_0026

14. alpha-D-Glucose 6-phosphate ketol-isomerase, EC 5.1.3.15, 5.3.1.9
   alpha-D-glucose 6-phosphate(2-) ⇌ beta-D-glucose 6-phosphate(2-)  (intracellular)
   Genes: R2846_1052 or R2846_0958

15. D-Fructose 6-phosphate:D-glyceraldehyde-3-phosphate glycolaldehyde transferase, EC 2.2.1.1
   D-xylulose 5-phosphate(2-) + D-erythrose 4-phosphate(2-) ⇌ D-glyceraldehyde 3-phosphate + beta-D-fructofuranose 6-phosphate(2-)  (intracellular)
   Genes: R2846_1300

16. sedoheptulose-7-phosphate:D-glyceraldehyde-3-phosphate glyceronetransferase, EC 2.2.1.2
   D-erythrose 4-phosphate(2-) + beta-D-fructofuranose 6-phosphate(2-) ⇌ sedoheptulose 7-phosphate(2-) + D-glyceraldehyde 3-phosphate  (intracellular)
   Genes: R2846_1216

17. ATP:D-fructose-6-phosphate 1-phosphotransferase, EC 2.7.1.11
   H(+) + D-fructofuranose 1,6-bisphosphate(4-) + ADP ⇌ ATP + beta-D-fructofuranose 6-phosphate(2-)  (intracellular)
   Genes: R2846_1329 or R2846_1125 or R2846_1667

18. D-Fructose-1,6-bisphosphate 1-phosphohydrolase, EC 3.1.3.11
   H2O + D-fructofuranose 1,6-bisphosphate(4-) ⇌ beta-D-fructofuranose 6-phosphate(2-) + phosphate  (intracellular)
   Genes: R2846_1125 or R2846_1667 or R2846_1329

19. alpha-D-Glucose 6-phosphate ketol-isomerase, EC 5.3.1.9
   beta-D-fructofuranose 6-phosphate(2-) ⇌ alpha-D-glucose 6-phosphate(2-)  (intracellular)
   Genes: R2846_1052

20. ADP:D-fructose-6-phosphate 1-phosphotransferase, EC 2.7.1.146
   H(+) + AMP + D-fructofuranose 1,6-bisphosphate(4-) ⇌ ADP + beta-D-fructofuranose 6-phosphate(2-)  (intracellular)
   Genes: R2846_1125 or R2846_1329 or R2846_1667

Genes: R2846_0061, R2846_1329, R2846_1125, R2846_1667, R2846_1052, R2846_0958, R2846_0599, R2846_0078, R2846_1225, R2846_1085, R2846_1300, R2846_0115, R2846_0018, R2846_0030, R2846_0027, R2846_0026, R2846_0597, R2846_1216

Subsystem: Pentose phosphate pathway